# Degradation of aromatic compounds - Pseudoprevotella muciniphila
KEGG pathway alq01220
Organism: Pseudoprevotella muciniphila (Prokaryotes > Bacteria > Bacteroidota > Pseudoprevotella)
The steps and any description are KEGG's general ones. This genome's genes are matched to them by orthology.
Class: Pathway map

Reactions
* 2-Carboxy-2,5-dihydro-5-oxofuran-2-acetate => 2-Oxo-2,3-dihydrofuran-5-acetate. 2-Carboxy-2,5-dihydro-5-oxofuran-2-acetate <=> 2-Oxo-2,3-dihydrofuran-5-acetate + CO2 (R03470, EC 4.1.1.44). Catalysed by 4-carboxymuconolactone decarboxylase: C7Y71_008010.
